beta-Alanine metabolism in an organism or community that the file does not name
Subsystem of Pseudomonas_E_yamanorum_MAG_01_testmultiplegenomes (TheMEMOLab/SalmonMicrobialGenomeAtlas_SMGA), a genome-scale metabolic model of an organism or community that the file does not name. It holds 4 reactions and 9 genes.
The model file names no subsystems; reactions are grouped by the subsystem or pathway that their identifiers have in BiGG, VMH, KEGG or MetaCyc, so a group may be only a fragment of its pathway.

reaction | equation | compartment | EC | gene rule | PMID
R_rxn00501: 3 Oxopropanoate NAD plus oxidoreductase decarboxylating CoA acetylating | NAD+ + CoA + Malonate semialdehyde <=> CO2 + NADH + Acetyl-CoA | cytosol | 1.2.1.18, 1.2.1.27 | Pseudomonas_E_yamanorum_MAG_01__testmultiplegenomes.RAST.CDS.1017 or Pseudomonas_E_yamanorum_MAG_01__testmultiplegenomes.RAST.CDS.1015 | -
R_rxn00656: L Alanine 3 oxopropanoate aminotransferase | L-Alanine + Malonate semialdehyde <=> Pyruvate + Beta-Alanine | cytosol | 2.6.1.18 | Pseudomonas_E_yamanorum_MAG_01__testmultiplegenomes.RAST.CDS.2898 or Pseudomonas_E_yamanorum_MAG_01__testmultiplegenomes.RAST.CDS.2473 | -
R_rxn00653: 3 aminopropanal NAD plus oxidoreductase | 2 H+ + NADH + Beta-Alanine <=> H2O + NAD+ + Beta-Aminopropion aldehyde | cytosol | 1.2.1.-, 1.2.1.19, 1.2.1.3 | Pseudomonas_E_yamanorum_MAG_01__testmultiplegenomes.RAST.CDS.1691 or Pseudomonas_E_yamanorum_MAG_01__testmultiplegenomes.RAST.CDS.2228 or Pseudomonas_E_yamanorum_MAG_01__testmultiplegenomes.RAST.CDS.1696 or Pseudomonas_E_yamanorum_MAG_01__testmultiplegenomes.RAST.CDS.278 | -
R_rxn01791: Pantoate beta alanine ligase AMP forming | ATP + Beta-Alanine + pant_R => 2 H+ + Diphosphate + AMP + pnto_R | cytosol | 6.3.2.1 | Pseudomonas_E_yamanorum_MAG_01__testmultiplegenomes.RAST.CDS.2341 | -

Genes: Pseudomonas_E_yamanorum_MAG_01__testmultiplegenomes.RAST.CDS.1017, Pseudomonas_E_yamanorum_MAG_01__testmultiplegenomes.RAST.CDS.1015, Pseudomonas_E_yamanorum_MAG_01__testmultiplegenomes.RAST.CDS.1691, Pseudomonas_E_yamanorum_MAG_01__testmultiplegenomes.RAST.CDS.2228, Pseudomonas_E_yamanorum_MAG_01__testmultiplegenomes.RAST.CDS.1696, Pseudomonas_E_yamanorum_MAG_01__testmultiplegenomes.RAST.CDS.278, Pseudomonas_E_yamanorum_MAG_01__testmultiplegenomes.RAST.CDS.2898, Pseudomonas_E_yamanorum_MAG_01__testmultiplegenomes.RAST.CDS.2473, Pseudomonas_E_yamanorum_MAG_01__testmultiplegenomes.RAST.CDS.2341